One subsystem of iUMNK88_1353 (pascalaldo/bigg_models_data), a genome-scale metabolic model of an organism or community that the file does not name: 12 reactions and 12 genes.

1. 3 Nitrotyramine oxygen oxidoreductase deaminating flavin containing periplasm
   O2 + H2O + 3 Nitrotyramine → 4 Hydroxy 3 Nitro Phenylacetaldehyde + Ammonium + Hydrogen peroxide  (periplasm)
   Genes: UMNK88_1793

2. Phenylacetyl CoA thioesterase
   H2O + 3 4 Dihydroxyphenylacetyl CoA → Coenzyme A + 3 4 Dihydroxyphenylacetaldehyde  (cytosol)
   Genes: UMNK88_1803

3. aldehyde dehydrogenase 3 4 dihydroxyphenylacetaldehyde NAD, EC 1.2.1.29, 1.2.1.3, 1.2.1.5
   3 4 Dihydroxyphenylacetaldehyde + H2O + Nicotinamide adenine dinucleotide → Nicotinamide adenine dinucleotide - reduced + 2 H+ + 3 4 Dihydroxyphenylacetic acid  (cytosol)
   Genes: UMNK88_1792

4. aldehyde dehydrogenase 4 hydroxyphenylacetaldehyde NAD, EC 1.2.1.53
   4 Hydroxyphenylacetaldehyde + H2O + Nicotinamide adenine dinucleotide → Nicotinamide adenine dinucleotide - reduced + 4-Hydroxyphenylacetate + 2 H+  (cytosol)
   Genes: UMNK88_1792

5. Phenylacetyl CoA thioesterase
   3 5 Dihydroxyphenylacetyl CoA + H2O → Coenzyme A + 3 5 Dihydroxyphenylacetic acid  (cytosol)
   Genes: UMNK88_1803

6. Phenylacetyl CoA thioesterase, EC 3.1.2, 3.1.2.-, 3.1.2.20
   Phenylacetyl-CoA + H2O → Phenylacetic acid + Coenzyme A  (cytosol)
   Genes: UMNK88_1803

7. aldehyde dehydrogenase 4 hydroxy 3 nitrophenylacetaldehyde NAD
   H2O + Nicotinamide adenine dinucleotide + 4 Hydroxy 3 Nitro Phenylacetaldehyde → Nicotinamide adenine dinucleotide - reduced + 2 H+ + 4 Hydroxy 3 Nitro Phenylacetic acid  (cytosol)
   Genes: UMNK88_1792

8. Phenylacetyl CoA thioesterase, EC 3.1.2, 3.1.2.20
   4 Hydroxyphenylacetyl CoA + H2O → Coenzyme A + 4-Hydroxyphenylacetate  (cytosol)
   Genes: UMNK88_1803

9. Phenylacetyl CoA thioesterase
   2 Hydroxyphenylacetyl CoA + H2O → Coenzyme A + 2 hydroxyphenylacetate  (cytosol)
   Genes: UMNK88_1803

10. Phenylacetyl CoA oxygenase/reductase
   Phenylacetyl-CoA + O2 + H2 → 2 3 Dihydroxy 2 3 dihydrophenylacetyl CoA  (cytosol)
   Genes: (UMNK88_1795 and UMNK88_1796 and UMNK88_1797 and UMNK88_1798 and UMNK88_1799) or (UMNK88_1795 and UMNK88_1796 and UMNK88_1797 and UMNK88_1798)

11. Phenylacetic acid transport via outer membrane porin
   Phenylacetic acid [extracellular space] ⇌ Phenylacetic acid [periplasm]
   Genes: UMNK88_275 or UMNK88_1082 or UMNK88_1782 or UMNK88_2764

12. Phenylacetyl CoA thioesterase, EC 3.1.2, 3.1.2.20, 3.1.2.23
   3 Hydroxyphenylacetyl CoA + H2O → Coenzyme A + 3 Hydroxyphenylacetic acid  (cytosol)
   Genes: UMNK88_1803

Subsystem: Aromatic Acid Breakdown